Exchange and demand reactions in an organism or community that the file does not name
Subsystem of bin_2_unicycler (gzampieri/coco_paper), a genome-scale metabolic model of an organism or community that the file does not name. It holds 172 reactions.

Boundary reactions, extracellular space, both ways: (S)-Propane-1,2-diol; D-Glucose; H2O; H+; 2 Hydroxymethyl phenol; L-Leucine; 3-Methylbutanoic acid; 4-Hydroxybenzaldehyde; 4-Hydroxy-benzyl alcohol; 4-Hydroxybenzoate; L-Alanine; Chloride; 4-Aminobutanoate; Acetaldehyde; N-Acetyl-D-glucosamine; Acetate; Choline; N-Acetyl-D-mannosamine; N-Acetylneuraminate; Phosphate; R Acetoin; Ammonium; Adenine; D-Alanyl-D-alanine; L-Cysteine; D-Alanine; L-Glutamine; Glycine; L-Serine; L-Threonine; L-Arginine; Cys-Gly; Maltose; Maltotriose; Starch n=1200 repeat units (300 repeat units amylose, 900 repeat units amylopectin, corresponds to potatoe starch); Amylose (n=300 repeat units, alpha-1,4-glc); N-Acetyl-D-glucosamine(anhydrous)N-Acetylmuramic acid; Fe3+; Arbutin; L-Lysine; Ornithine; L-Aspartate; Arsenite; Arsenate; Potassium; L-Proline; Cellobiose; Methanol; Butanol; Butyrate (n-C4:0); Benzoate; Calcium; Choline sulfate; L-Citrulline; Magnesium; Mn2+; Co2+; Zinc; Succinate; Formate; Cold adapted KDO(2)-lipid (A); Oxalate; CO2; L-Carnitine; Cu2+; Cu+; O2; L-Glutamate; Diacetyl; Dodecanoate (n-C12:0); Deoxyribose; Phosphoethanolamine KDO(2)-lipid (A); D-Galacturonate; Hexadecanoate (n-C16:0); Hexadecenoate (n-C16:1); Octadecanoate (n-C18:0); Octadecenoate (n-C18:1); Tetradecanoate (n-C14:0); Ethanol; H2; Fe2+; Fe(III)dicitrate; Enterochelin; Fe-enterobactin; Folate; D-Fructose; Sn-Glycero-3-phosphoethanolamine; Glycerophosphoglycerol; D-Galactonate; Galactitol; D-Glucosamine; D-Glucuronate; Glycine betaine; Glycerol 2-phosphate; Glycogen (n=1500 repeat units) (glc alpha 1,4/6 glc); Glycerol; 4-Amino-4-deoxy-L-arabinose modified core oligosaccharide lipid A (G. metallireducens, variant 1); Guanine; Hydrogen sulfide; Protoheme; L-Histidine; 4-Hydroxyphenylacetate; Hydroquinone; Hypoxanthine; Indole 3 acetaldehyde; L-Isoleucine; Myo-Inositol; KDO(2)-lipid IV(A); KDO(2)-lipid (A); D-Malate; Maltohexaose; Maltopentaose; Maltotetraose; D-Mannose; Two linked disacharide pentapeptide murein units (uncrosslinked, middle of chain); Two disacharide linked murein units, pentapeptide crosslinked tetrapeptide (A2pm->D-ala) (middle of chain); Three disacharide linked murein units (pentapeptide crosslinked tetrapeptide (A2pm->D-ala) tetrapeptide corsslinked tetrapeptide (A2pm->D-ala)) (middle of chain); Two disacharide linked murein units, tetrapeptide corsslinked tetrapeptide (A2pm->D-ala) (middle of chain); Three disacharide linked murein units (tetrapeptide crosslinked tetrapeptide (A2pm->D-ala) & tetrapeptide corsslinked tetrapeptide (A2pm->D-ala)) (middle of chain); Two linked disacharide pentapeptide and tetrapeptide murein units (uncrosslinked, middle of chain); Two linked disacharide tetrapeptide murein units (uncrosslinked, middle of chain); Two linked disacharide tetrapeptide and tripeptide murein units (uncrosslinked, middle of chain); Two linked disacharide pentapeptide and tripeptide murein units (uncrosslinked, middle of chain); L-Methionine; L Methionine S oxide; L methionine R oxide; D-Mannitol; Molybdate; Undecaprenyl-diphospho-N-acetylmuramoyl-(N-acetylglucosamine)-L-ala-D-glu-meso-2,6-diaminopimeloyl-D-ala-D-ala; Methanesulfonate; Nitrous oxide; Nitrogen; Nitrite; Nitrate; Nitric oxide; Undecaprenyl diphosphate galactose-rhamnose-mannose-abequose-acetyl; Phenylacetic acid; Phthiocerol dimycocerosate A (Mtb); Propionate (n-C3:0); L-Prolinylglycine; Putrescine; Pyridoxine; Pyruvate; Sulfate; L-Valine; Spermidine; D-Ribose; L-Rhamnose; Salmochelin-S4-Fe-III; Salmochelin-S4.
Boundary reactions, extracellular space, both ways: Salicin; D-Sorbitol; Sulfite; Sulfur; Sucrose; L-tartrate; Thymine; Toluene; Trehalose; Thiosulfate; Tetradecenoate (n-C14:1); Xanthosine; D-Xylose.
Boundary reactions, cytosol, leaves the system: 2-Octaprenyl-6-hydroxyphenol; P-Cresol; 4-Hydroxy-benzyl alcohol; 5'-deoxyribose; Heme O; Lipoate (protein bound); Molybdate; Molybdopterin guanine dinucleotide; Siroheme.